Methionine Metabolism in an organism or community that the file does not name
Subsystem of SRR9205879.asm1 (Gibbons-Lab/2021_microbiome_course_data), a genome-scale metabolic model of an organism or community that the file does not name. It holds 26 reactions and 18 genes.
The model file names no subsystems; reactions are grouped by the subsystem or pathway that their identifiers have in BiGG, VMH, KEGG or MetaCyc, so a group may be only a fragment of its pathway.

reaction | equation | compartment | EC | gene rule | PMID
Acireductone dioxygenase | 1,2-Dihydroxy-5-(methylthio)pent-1-en-3-one + O2 → 4-Methylthio-2-oxobutanoate + Formate + H+ | cytosol | 1.13.11.54 | - | -
Methionine transaminase | 4-Methylthio-2-oxobutanoate + L-Glutamate ⇌ 2-Oxoglutarate + H+ + L-Methionine | cytosol | 2.6.1.5, 2.6.1.57 | k141_49_318 | -
Methionine adenosyltransferase | ATP + H2O + L-Methionine → S-Adenosyl-L-methionine + Phosphate + Diphosphate | cytosol | 2.5.1.6 | k141_53_18 | -
Homocysteine S-methyltransferase | S-Adenosyl-L-methionine + L-Homocysteine → S-Adenosyl-L-homocysteine + H+ + L-Methionine | cytosol | 2.1.1.10 | k141_49_566 or k141_55_275 | -
S-adenosylhomocysteine nucleosidase | S-Adenosyl-L-homocysteine + H2O → Adenine + S-Ribosyl-L-homocysteine | cytosol | 3.2.2.9 | k141_49_556 | -
Adenosylhomocysteinase | S-Adenosyl-L-homocysteine + H2O ⇌ Adenosine + L-Homocysteine | cytosol | 3.3.1.1 | k141_13_53 | -
Cystathionine beta synthase | L-Homocysteine + L-Serine → L-Cystathionine + H2O | cytosol | 4.2.1.22 | k141_45_79 or k141_8_50 | -
Cystathionine g lyase | L-Cystathionine + H2O → 2-Oxobutanoate + L-Cysteine + Ammonium | cytosol | 4.4.1.1 | k141_11_112 or k141_14_35 or k141_38_72 | -
Metb1 (rev) | O Acetyl L homoserine + L-Cysteine ⇌ Acetate + L-Cystathionine + H+ | cytosol | 2.5.1.48 | k141_38_72 | -
HCYSS2 | Acetate + H+ + L-Homocysteine + Sulfite + Oxidized thioredoxin → O Acetyl L homoserine + Reduced thioredoxin + Thiosulfate | cytosol | - | k141_38_72 | -
O acetylhomoserine  thiol  lyase | O Acetyl L homoserine + Methanethiol → Acetate + H+ + L-Methionine | cytosol | 2.5.1.49 | k141_38_72 or (k141_14_35 and k141_45_79) | -
Methionine g lyase | H2O + L-Methionine → 2-Oxobutanoate + Methanethiol + Ammonium | cytosol | 4.4.1.11 | k141_14_35 or k141_38_72 | -
Methionine oxidation (spontaneous) | Hydrogen peroxide + L-Methionine → H2O + L-Methionine Sulfoxide | cytosol | - | none (spontaneous) | -
L-methionine-S-oxide reductase | L-Methionine Sulfoxide + Reduced thioredoxin → H2O + L-Methionine + Oxidized thioredoxin | cytosol | 1.8.4.13, 1.8.4.14 | k141_14_59 or k141_49_213 or (k141_14_59 and k141_49_213) or (k141_14_59 and k141_55_250) or (k141_39_4 and k141_49_213) or (k141_39_4 and k141_55_250) | -
Methionine oxidation 2 (spontaneous) | Hydrogen peroxide + L-Methionine → H2O + L-methionine-R-sulfoxide | cytosol | - | none (spontaneous) | -
L-methionine-R-sulfoxide reductase | L-methionine-R-sulfoxide + Reduced thioredoxin → H2O + L-Methionine + Oxidized thioredoxin | cytosol | 1.8.4.14 | k141_14_59 or k141_49_213 or (k141_14_59 and k141_49_213) or (k141_14_59 and k141_55_250) or (k141_39_4 and k141_49_213) or (k141_39_4 and k141_55_250) | -
MS_1 | L-Homocysteine + 5 Methyltetrahydropteroyltri L glutamate C25H36N8O12 ⇌ Tetrahydropteroyltri L glutamate C24H34N8O12 + L-Methionine | cytosol | - | k141_64_131 | -
O acetylhomoserine  thiol  lyase | O Acetyl L homoserine + Hydrogen sulfide → Acetate + H+ + L-Homocysteine | cytosol | 2.5.1.49 | k141_14_35 or k141_38_72 | -
Methionine synthase | 5-Methyltetrahydrofolate + L-Homocysteine → H+ + L-Methionine + 5,6,7,8-Tetrahydrofolate | cytosol | 2.1.1.13 | k141_55_275 | -
O succinylhomoserine lyase  H2S | Hydrogen sulfide + O-Succinyl-L-homoserine ⇌ L-Homocysteine + Succinate + H+ | cytosol | 2.5.1.-, 2.5.1.48 | k141_14_35 | -
O-succinylhomoserine lyase (H2S) | Hydrogen sulfide + O-Succinyl-L-homoserine ⇌ H+ + L-Homocysteine + Succinate | cytosol | 2.5.1.-, 2.5.1.48 | k141_38_72 | -
Cystathionine b-lyase | L-Cystathionine + H2O → L-Homocysteine + Ammonium + Pyruvate | cytosol | 4.4.1.8 | k141_11_112 or k141_38_72 or k141_64_254 | -
O-succinylhomoserine lyase (L-cysteine) | L-Cysteine + O-Succinyl-L-homoserine → L-Cystathionine + H+ + Succinate | cytosol | 2.5.1.48 | k141_14_35 or k141_38_72 | -
Homoserine O trans acetylase | Acetyl-CoA + L-Homoserine → O Acetyl L homoserine + CoA | cytosol | 2.3.1.31 | k141_38_72 or k141_49_315 | -
Homoserine O-succinyltransferase | L-Homoserine + Succinyl-CoA → CoA + O-Succinyl-L-homoserine | cytosol | 2.3.1.46 | k141_49_315 | -
O succinylhomoserine lyase  elimination   reversible | H2O + O-Succinyl-L-homoserine → 2-Oxobutanoate + H+ + Ammonium + Succinate | cytosol | 2.5.1.48, 4.2.99.9 | k141_14_35 or k141_38_72 | -